Glyoxylate and dicarboxylate metabolism in an organism or community that the file does not name
Subsystem of SRR9220141.asm1 (Gibbons-Lab/2021_microbiome_course_data), a genome-scale metabolic model of an organism or community that the file does not name. It holds 5 reactions and 9 genes.
The model file names no subsystems; reactions are grouped by the subsystem or pathway that their identifiers have in BiGG, VMH, KEGG or MetaCyc, so a group may be only a fragment of its pathway.

1. 2-dehydro-3-deoxy-phosphogluconate aldolase (DDPGA), EC 4.1.3.16, 4.1.3.42
   4 Hydroxy 2 oxoglutarate <-> Glyoxylate + Pyruvate  (cytosol)
   Genes: k141_103_15 or (k141_50_26 and k141_50_33)
   Rhea 18169, 18170; KEGG R00470; MetaNetX MNXR97219

2. Glyoxylate oxidase (GLXO1)
   Glyoxylate + H2O + NAD+ -> 2 H+ + NADH + Oxalate  (cytosol)
   Genes: k141_163_20 or k141_174_24 or k141_72_13
   MetaNetX MNXR100304

3. Glyoxylate dehydrogenase (GLXO3r), EC 1.2.3.5
   Glyoxylate + H2O + O2 -> Hydrogen peroxide + H+ + Oxalate  (cytosol)
   Genes: k141_103_19
   Rhea 14837, 14838; KEGG R00466; MetaNetX MNXR100305

4. (3R)-3-Hydroxybutanoyl-CoA hydro-lyase (HBCHLR), EC 4.2.1.55
   (R)-3-Hydroxybutyryl-CoA <-> Crotonoyl-CoA + H2O  (cytosol)
   Genes: k141_21_9
   MetaNetX MNXR94890

5. Tartronate semialdehyde reductase (NADP) (TRSARyr)
   2-Hydroxy-3-oxopropanoate + H+ + NADPH -> (R)-Glycerate + NADP+  (cytosol)
   Genes: k141_96_50

Genes: k141_103_15, k141_50_26, k141_50_33, k141_163_20, k141_174_24, k141_72_13, k141_103_19, k141_21_9, k141_96_50